A KEGG organism pathway
Organism: Pseudomonas aeruginosa YL84 (Prokaryotes > Bacteria > other Gammaproteobacteria > Pseudomonas)
Derived from the reference map by orthology, which does not show that the pathway is active here.

[Interactions and regulation (reference wiring, genes placed by orthology)]
- AI22_02995 [cheA]/AI22_14845 [cheA] activates AI22_02990 [cheY]/AI22_14835 [cheY], AI22_03020 [cheB]/AI22_14850 [cheB] and AI22_25285 [cheV] by phosphorylation.
- AI22_03020 [cheB]/AI22_14850 [cheB] activates and inhibits AI22_10620 [mcp] group (AI22_10620 [mcp], AI22_10625 [mcp], AI22_10635 [mcp], AI22_10720 [mcp], AI22_06515 [mcp], AI22_16005 [mcp], AI22_16200 [mcp], AI22_07320 [mcp], AI22_21100 [mcp], AI22_02985 [mcp], AI22_03005 [mcp], AI22_21155 [mcp], AI22_21570 [mcp], AI22_21580 [mcp], AI22_17710 [mcp], AI22_08935 [mcp], AI22_23060 [mcp], AI22_09550 [mcp], AI22_14305 [mcp], AI22_14670 [mcp]) and AI22_15770 [aer] by demethylation.
- AI22_15770 [aer] activates the complex of AI22_03000 [cheW]/AI22_14870 [cheW]/AI22_14875 [cheW] + AI22_02995 [cheA]/AI22_14845 [cheA].
- AI22_10620 [mcp] group activates the complex of AI22_03000 [cheW]/AI22_14870 [cheW]/AI22_14875 [cheW] + AI22_02995 [cheA]/AI22_14845 [cheA].
- AI22_02990 [cheY]/AI22_14835 [cheY] acts indirectly on the complex of fliN + AI22_14770 [fliM] + fliG.
- The complex of fliN + AI22_14770 [fliM] + fliG acts indirectly on the complex of motC/AI22_07115 [motA] + AI22_07120 [motB]/AI22_14860 [motB].
- AI22_03015 [cheD] activates AI22_10620 [mcp] group and AI22_15770 [aer].
- AI22_03010 [cheR]/AI22_25280 [cheR] activates and inhibits AI22_10620 [mcp] group and AI22_15770 [aer] by methylation.
- AI22_14840 [cheZ] inhibits AI22_02990 [cheY]/AI22_14835 [cheY] by dephosphorylation.
- fliN inhibits AI22_02990 [cheY]/AI22_14835 [cheY] by dephosphorylation.
- D-Ribose activates AI22_17800 [rbsB].
- Dipeptide activates AI22_09640 [dppA] group (AI22_09640 [dppA], AI22_09650 [dppA], AI22_09665 [dppA], AI22_09670 [dppA], AI22_05250 [dppA]).

[Genes]
- AI22_10620: chemotaxis protein [K03406]
- AI22_10625: chemotaxis protein [K03406]
- AI22_10635: chemotaxis protein [K03406]
- AI22_10720: methyl-accepting chemotaxis protein [K03406]
- AI22_06515: chemotaxis protein [K03406]
- AI22_16005: methyl-accepting chemotaxis protein [K03406]
- AI22_16200: chemotaxis protein [K03406]
- AI22_07320: chemotaxis protein [K03406]
- AI22_21100: methyl-accepting chemotaxis protein [K03406]
- AI22_02985: hypothetical protein [K03406]
- AI22_03005: chemotaxis protein [K03406]
- AI22_21155: chemotaxis protein [K03406]
- AI22_21570: methyl-accepting chemotaxis protein [K03406]
- AI22_21580: methyl-accepting chemotaxis protein [K03406]
- AI22_17710: methyl-accepting chemotaxis protein [K03406]
- AI22_08935: methyl-accepting chemotaxis protein [K03406]
- AI22_23060: methyl-accepting chemotaxis protein [K03406]
- AI22_09550: methyl-accepting chemotaxis protein [K03406]
- AI22_14305: methyl-accepting chemotaxis protein [K03406]
- AI22_14670: pili assembly chaperone [K03406]
- AI22_15770: chemotaxis protein [K03776]
- AI22_17800: LacI family transcriptional regulator [K10439]
- AI22_09640: peptide ABC transporter substrate-binding protein [K12368]
- AI22_09650: ABC transporter [K12368]
- AI22_09665: peptide ABC transporter substrate-binding protein [K12368]
- AI22_09670: ABC transporter [K12368]
- AI22_05250: peptide ABC transporter substrate-binding protein [K12368]
- AI22_02995: chemotaxis protein CheA [K03407; EC 2.7.13.3]
- AI22_14845: chemotaxis protein CheA [K03407; EC 2.7.13.3]
- AI22_03000: purine-binding chemotaxis protein [K03408]
- AI22_14870: chemotaxis protein CheW [K03408]
- AI22_14875: chemotaxis protein CheW [K03408]
- AI22_02990: Fis family transcriptional regulator [K03413]
- AI22_14835: chemotaxis protein CheY [K03413]
- AI22_14840: protein phosphatase [K03414]
- AI22_03020: chemotaxis protein [K03412; EC 3.1.1.61, 3.5.1.44]
- AI22_14850: chemotaxis protein CheY [K03412; EC 3.1.1.61, 3.5.1.44]
- AI22_25285: chemotaxis protein CheW [K03415]
- AI22_03015: chemotaxis protein CheD [K03411; EC 3.5.1.44]
- AI22_03010: chemotaxis protein CheR [K00575; EC 2.1.1.80]
- AI22_25280: chemotaxis protein CheR [K00575; EC 2.1.1.80]
- fliG (AI22_13565): flagellar motor switch protein FliG [K02410]
- AI22_14770: flagellar motor switch protein FliM [K02416]
- fliN (AI22_14775): flagellar motor switch protein FliN [K02417]
- AI22_07115: flagellar motor protein MotA [K02556]
- motC (AI22_14855): flagellar motor protein [K02556]
- AI22_07120: flagellar motor protein MotB [K02557]
- AI22_14860: flagellar motor protein MotD [K02557]

This pathway is Bacterial chemotaxis - Pseudomonas aeruginosa YL84.
KEGG pathway paeg02030
Class: Cellular Processes > Cell motility

Chemotaxis is the process by which cells sense chemical gradients in their environment and then move towards more favorable conditions. In chemotaxis, events at the receptors control autophosphorylation of the CheA histidine kinase, and the phosphohistidine is the substrate for the response regulator CheY, which catalyzes the transfer of the phosphoryl group to a conserved aspartate. The resulting CheY-P can interact with the switch mechanism in the motor. This interaction causes a change in behavior, such as in direction or speed of rotation of flagella.
